A KEGG organism pathway
Organism: Bradyrhizobium sp. SK17 (Prokaryotes > Bacteria > Alphaproteobacteria > Bradyrhizobium) (part 3 of 3)
Derived from the reference map by orthology, which does not show that the pathway is active here.

Further reactions:
* 2-Carboxy-2,5-dihydro-5-oxofuran-2-acetate <=> 2-Oxo-2,3-dihydrofuran-5-acetate. 2-Carboxy-2,5-dihydro-5-oxofuran-2-acetate <=> 2-Oxo-2,3-dihydrofuran-5-acetate + CO2 (R03470, EC 4.1.1.44). Catalysed by 4-carboxymuconolactone decarboxylase: CWS35_01395, CWS35_03460, CWS35_04770, CWS35_09140, CWS35_17330, CWS35_20835, CWS35_30360.
* Geranoyl-CoA <=> 3-(4-Methylpent-3-en-1-yl)pent-2-enedioyl-CoA. ATP + Geranoyl-CoA + HCO3- <=> ADP + Orthophosphate + 3-(4-Methylpent-3-en-1-yl)pent-2-enedioyl-CoA (R03494, EC 6.4.1.5). Catalysed by geranyl-CoA carboxylase alpha subunit: CWS35_08885; geranyl-CoA carboxylase beta subunit: CWS35_08880.
* 3-Hydroxy-3-(4-methylpent-3-en-1-yl)glutaryl-CoA <=> 7-Methyl-3-oxo-6-octenoyl-CoA. 3-Hydroxy-3-(4-methylpent-3-en-1-yl)glutaryl-CoA <=> 7-Methyl-3-oxo-6-octenoyl-CoA + Acetate (R08090, EC 4.1.3.4). Catalysed by hydroxymethylglutaryl-CoA lyase: CWS35_05895, CWS35_23660.
* 7-Methyl-3-oxo-6-octenoyl-CoA <=> 5-Methylhex-4-enoyl-CoA + Acetyl-CoA. 7-Methyl-3-oxo-6-octenoyl-CoA + CoA <=> 5-Methylhex-4-enoyl-CoA + Acetyl-CoA (R08091, EC 2.3.1.16). Catalysed by acetyl-CoA acyltransferase: CWS35_02870, CWS35_03180, CWS35_12620, CWS35_35910, CWS35_38495.
* (2E)-5-Methylhexa-2,4-dienoyl-CoA <=> 3-Hydroxy-5-methylhex-4-enoyl-CoA. (2E)-5-Methylhexa-2,4-dienoyl-CoA + H2O <=> 3-Hydroxy-5-methylhex-4-enoyl-CoA (R08093, EC 4.2.1.17). Catalysed by enoyl-CoA hydratase: CWS35_18440; 3-hydroxyacyl-CoA dehydrogenase / enoyl-CoA hydratase / 3-hydroxybutyryl-CoA epimerase: CWS35_02520, CWS35_14015, CWS35_24950.
* 3-Hydroxy-5-methylhex-4-enoyl-CoA <=> 5-Methyl-3-oxo-4-hexenoyl-CoA. 3-Hydroxy-5-methylhex-4-enoyl-CoA + NAD+ <=> 5-Methyl-3-oxo-4-hexenoyl-CoA + NADH + H+ (R08094, EC 1.1.1.35). Catalysed by 3-hydroxyacyl-CoA dehydrogenase / enoyl-CoA hydratase / 3-hydroxybutyryl-CoA epimerase: CWS35_02520, CWS35_14015, CWS35_24950.
* 5-Methyl-3-oxo-4-hexenoyl-CoA <=> 3-Methylcrotonyl-CoA. 5-Methyl-3-oxo-4-hexenoyl-CoA + CoA <=> 3-Methylcrotonyl-CoA + Acetyl-CoA (R08095, EC 2.3.1.16). Catalysed by acetyl-CoA acyltransferase: CWS35_02870, CWS35_03180, CWS35_12620, CWS35_35910, CWS35_38495.
* (S)-Mandelate <=> (R)-Mandelate (R03791, EC 5.1.2.2). Catalysed by mandelate racemase: CWS35_26265.
* 4-Hydroxyphenylglyoxylate <=> 4-Hydroxybenzaldehyde. 4-Hydroxyphenylglyoxylate <=> 4-Hydroxybenzaldehyde + CO2 (R02672, EC 4.1.1.7). Catalysed by benzoylformate decarboxylase: CWS35_00705, CWS35_18495, CWS35_35400.
* (S)-4-Hydroxymandelate <=> (R)-4-Hydroxymandelate (R04161, EC 5.1.2.2). Catalysed by mandelate racemase: CWS35_26265.
* Chloranil <=> Tetrachlorohydroquinone. Tetrachlorohydroquinone + NAD+ <=> Chloranil + NADH + H+ (R11585, EC 1.1.1.404). Catalysed by tetrachlorobenzoquinone reductase: CWS35_19805.
* 2-Chloromaleylacetate <=> 2-Maleylacetate. 2-Chloromaleylacetate + NADH <=> 2-Maleylacetate + NAD+ + Cl- (R05355, EC 1.3.1.32). Catalysed by maleylacetate reductase: CWS35_08925, CWS35_35590, CWS35_35895, CWS35_38385.
* O-Phospho-L-serine <=> 3-Phosphonooxypyruvate. O-Phospho-L-serine + 2-Oxoglutarate <=> 3-Phosphonooxypyruvate + L-Glutamate (R04173, EC 2.6.1.52). Catalysed by phosphoserine aminotransferase: CWS35_12585.
* 2,3,4,5-Tetrahydrodipicolinate <=> (2S,4S)-4-Hydroxy-2,3,4,5-tetrahydrodipicolinate. 2,3,4,5-Tetrahydrodipicolinate + NAD+ + H2O <=> (2S,4S)-4-Hydroxy-2,3,4,5-tetrahydrodipicolinate + NADH + H+ (R04198, EC 1.17.1.8). Catalysed by 4-hydroxy-tetrahydrodipicolinate reductase: CWS35_05950.
* 2,3,4,5-Tetrahydrodipicolinate <=> (2S,4S)-4-Hydroxy-2,3,4,5-tetrahydrodipicolinate. 2,3,4,5-Tetrahydrodipicolinate + NADP+ + H2O <=> (2S,4S)-4-Hydroxy-2,3,4,5-tetrahydrodipicolinate + NADPH + H+ (R04199, EC 1.17.1.8). Catalysed by 4-hydroxy-tetrahydrodipicolinate reductase: CWS35_05950.
* 3-Chloro-cis,cis-muconate <=> Protoanemonin. 3-Chloro-cis,cis-muconate <=> Protoanemonin + Hydrochloric acid + CO2 (R05390, EC 5.5.1.1). Catalysed by muconate cycloisomerase: CWS35_28640.
* 2-Pyrone-4,6-dicarboxylate <=> (1E)-4-Oxobut-1-ene-1,2,4-tricarboxylate. 2-Pyrone-4,6-dicarboxylate + H2O <=> (1E)-4-Oxobut-1-ene-1,2,4-tricarboxylate (R04277, EC 3.1.1.57). Catalysed by 2-pyrone-4,6-dicarboxylate lactonase: CWS35_38395.
* 2-Bromomaleylacetate <=> 2-Maleylacetate. 2-Bromomaleylacetate + NADH + H+ <=> 2-Maleylacetate + NAD+ + Bromide (R07781, EC 1.3.1.32). Catalysed by maleylacetate reductase: CWS35_08925, CWS35_35590, CWS35_35895, CWS35_38385.
* 2,3,4,5-Tetrahydrodipicolinate <=> N-Succinyl-2-L-amino-6-oxoheptanedioate. Succinyl-CoA + 2,3,4,5-Tetrahydrodipicolinate + H2O <=> CoA + N-Succinyl-2-L-amino-6-oxoheptanedioate (R04365, EC 2.3.1.117). Catalysed by 2,3,4,5-tetrahydropyridine-2,6-dicarboxylate N-succinyltransferase: dapD (CWS35_09330), dapD (CWS35_30875).
* N-Succinyl-LL-2,6-diaminoheptanedioate <=> N-Succinyl-2-L-amino-6-oxoheptanedioate. N-Succinyl-LL-2,6-diaminoheptanedioate + 2-Oxoglutarate <=> N-Succinyl-2-L-amino-6-oxoheptanedioate + L-Glutamate (R04475, EC 2.6.1.17). Catalysed by acetylornithine/N-succinyldiaminopimelate aminotransferase: CWS35_10255, CWS35_24380; N-succinyldiaminopimelate aminotransferase: CWS35_28195.
* 4-Carboxy-4-hydroxy-2-oxoadipate <=> (1E,3E)-4-Hydroxybuta-1,3-diene-1,2,4-tricarboxylate. 4-Carboxy-4-hydroxy-2-oxoadipate <=> (1E)-4-Oxobut-1-ene-1,2,4-tricarboxylate + H2O (R04478, EC 4.2.1.83). Catalysed by 4-oxalmesaconate hydratase: CWS35_13530.
* 3-Sulfocatechol <=> 2-Hydroxymuconate. 3-Sulfocatechol + Oxygen + H2O <=> 2-Hydroxymuconate + Sulfite (R07795, EC 1.13.11.2). Catalysed by catechol 2,3-dioxygenase: CWS35_09135.
* Ethanol <=> Acetaldehyde. Ethanol + 2 Ferricytochrome c <=> 2 Ferrocytochrome c + Acetaldehyde + 2 H+ (R05198, EC 1.1.2.8). Catalysed by alcohol dehydrogenase (cytochrome c): CWS35_20345, CWS35_32740, CWS35_36570.
* 1,2-Dichloroethane <=> 2-Chloroethanol. 1,2-Dichloroethane + H2O <=> 2-Chloroethanol + Hydrochloric acid (R05284, EC 3.8.1.5). Catalysed by haloalkane dehalogenase: CWS35_28240.
* 2-Chloroethanol <=> Chloroacetaldehyde. 2-Chloroethanol + 2 Ferricytochrome c <=> Chloroacetaldehyde + 2 Ferrocytochrome c + 2 H+ (R05285, EC 1.1.2.8). Catalysed by alcohol dehydrogenase (cytochrome c): CWS35_20345, CWS35_32740, CWS35_36570.
* Chloroacetaldehyde <=> Chloroacetic acid. Chloroacetaldehyde + NAD+ + H2O <=> Chloroacetic acid + NADH + H+ (R05286, EC 1.2.1.3). Catalysed by aldehyde dehydrogenase (NAD+): CWS35_00735, CWS35_17270, CWS35_17355, CWS35_29170.
* Chloroacetic acid <=> Glycolate. Chloroacetic acid + H2O <=> Glycolate + Hydrochloric acid (R05287, EC 3.8.1.2, 3.8.1.3). Catalysed by 2-haloacid dehalogenase: CWS35_00425, CWS35_02740, CWS35_10610, CWS35_23390; haloacetate dehalogenase: CWS35_00125.
* 2-Chloroethanol <=> Chloroacetaldehyde. 2-Chloroethanol + 2 Ferricytochrome cL <=> Chloroacetaldehyde + 2 Ferrocytochrome cL + 2 H+ (R09128, EC 1.1.2.7). Catalysed by methanol dehydrogenase (cytochrome c) subunit 1: CWS35_16220; methanol dehydrogenase (cytochrome c) subunit 2: CWS35_16235.
* 4-Methylmuconolactone <=> 3-Methyl-cis,cis-hexadienedioate (R05300, EC 5.5.1.1). Catalysed by muconate cycloisomerase: CWS35_28640.
* trans-1,3-Dichloropropene <=> trans-3-Chloro-2-propene-1-ol. trans-1,3-Dichloropropene + H2O <=> trans-3-Chloro-2-propene-1-ol + Hydrochloric acid (R05367, EC 3.8.1.5). Catalysed by haloalkane dehalogenase: CWS35_28240.
* trans-3-Chloro-2-propene-1-ol <=> trans-3-Chloroallyl aldehyde. trans-3-Chloro-2-propene-1-ol + NAD+ <=> trans-3-Chloroallyl aldehyde + NADH + H+ (R05233, EC 1.1.1.1). Catalysed by S-(hydroxymethyl)glutathione dehydrogenase / alcohol dehydrogenase: CWS35_03220, CWS35_16200, CWS35_19250, CWS35_32585; alcohol dehydrogenase, propanol-preferring: CWS35_22285.
* trans-3-Chloroallyl aldehyde <=> trans-3-Chloroacrylic acid. trans-3-Chloroallyl aldehyde + H2O <=> trans-3-Chloroacrylic acid + 2 H+ (R05237, EC 1.2.1.3). Catalysed by aldehyde dehydrogenase (NAD+): CWS35_00735, CWS35_17270, CWS35_17355, CWS35_29170.
* cis-1,3-Dichloropropene <=> cis-3-Chloro-2-propene-1-ol. cis-1,3-Dichloropropene + H2O <=> cis-3-Chloro-2-propene-1-ol + Hydrochloric acid (R05368, EC 3.8.1.5). Catalysed by haloalkane dehalogenase: CWS35_28240.
* cis-3-Chloro-2-propene-1-ol <=> cis-3-Chloroallyl aldehyde. cis-3-Chloro-2-propene-1-ol + NAD+ <=> cis-3-Chloroallyl aldehyde + NADH + H+ (R05234, EC 1.1.1.1). Catalysed by S-(hydroxymethyl)glutathione dehydrogenase / alcohol dehydrogenase: CWS35_03220, CWS35_16200, CWS35_19250, CWS35_32585; alcohol dehydrogenase, propanol-preferring: CWS35_22285.
* cis-3-Chloroallyl aldehyde <=> cis-3-Chloroacrylic acid. cis-3-Chloroallyl aldehyde + H2O <=> cis-3-Chloroacrylic acid + 2 H+ (R05238, EC 1.2.1.3). Catalysed by aldehyde dehydrogenase (NAD+): CWS35_00735, CWS35_17270, CWS35_17355, CWS35_29170.
* 1,3,4,6-Tetrachloro-1,4-cyclohexadiene <=> 2,4,5-Trichloro-2,5-cyclohexadiene-1-ol. 1,3,4,6-Tetrachloro-1,4-cyclohexadiene + H2O <=> 2,4,5-Trichloro-2,5-cyclohexadiene-1-ol + Hydrochloric acid (R05369, EC 3.8.1.5). Catalysed by haloalkane dehalogenase: CWS35_28240.
* 2,4,5-Trichloro-2,5-cyclohexadiene-1-ol <=> 2,5-Dichloro-2,5-cyclohexadiene-1,4-diol. 2,4,5-Trichloro-2,5-cyclohexadiene-1-ol + H2O <=> 2,5-Dichloro-2,5-cyclohexadiene-1,4-diol + Hydrochloric acid (R05370, EC 3.8.1.5). Catalysed by haloalkane dehalogenase: CWS35_28240.
* Hydroxylaminobenzene <=> 2-Aminophenol. 2-Aminophenol <=> Hydroxylaminobenzene (R05383, EC 5.4.4.1). Catalysed by (hydroxyamino)benzene mutase: CWS35_03505.
* 2,4-Dichlorophenoxyacetate <=> 2,4-Dichlorophenol. 2,4-Dichlorophenoxyacetate + 2-Oxoglutarate + Oxygen <=> 2,4-Dichlorophenol + Glyoxylate + Succinate + CO2 (R05419, EC 1.14.11.-). Catalysed by 2,4-dichlorophenoxyacetate dioxygenase: CWS35_01865, CWS35_08915, CWS35_36340.
* 2,4-Dichlorophenol <=> 3,5-Dichlorocatechol. 2,4-Dichlorophenol + Oxygen + NADPH + H+ <=> 3,5-Dichlorocatechol + NADP+ + H2O (R03997, EC 1.14.13.20). Catalysed by 2,4-dichlorophenol 6-monooxygenase: CWS35_17625.
* Fluorene <=> Fluoren-9-ol. Fluorene + Oxygen + NADH + H+ <=> Fluoren-9-ol + NAD+ + H2O (R05422, EC 1.14.12.12, 1.14.12.-). Catalysed by naphthalene 1,2-dioxygenase ferredoxin component: CWS35_34855.
* Fluorene <=> (+)-(3S,4R)-cis-3,4-Dihydroxy-3,4-dihydrofluorene. Fluorene + Oxygen + NADH + H+ <=> (+)-(3S,4R)-cis-3,4-Dihydroxy-3,4-dihydrofluorene + NAD+ (R05423, EC 1.14.12.12). Catalysed by naphthalene 1,2-dioxygenase ferredoxin component: CWS35_34855.
* Ethylbenzene <=> Styrene. Ethylbenzene <=> Styrene + 2 H+ (R05424, EC 1.14.12.12). Catalysed by naphthalene 1,2-dioxygenase ferredoxin component: CWS35_34855.
* 3-Vinylcatechol <=> 2-Hydroxy-6-oxoocta-2,4,7-trienoate. 3-Vinylcatechol + Oxygen <=> 2-Hydroxy-6-oxoocta-2,4,7-trienoate (R05404, EC 1.13.11.2). Catalysed by catechol 2,3-dioxygenase: CWS35_09135.
* Ethylbenzene <=> (S)-1-Phenylethanol. Ethylbenzene + Oxygen + NADH + H+ <=> (S)-1-Phenylethanol + NAD+ + H2O (R05425, EC 1.14.12.12). Catalysed by naphthalene 1,2-dioxygenase ferredoxin component: CWS35_34855.
* Acetophenone <=> 2-Hydroxyacetophenone. 2 Acetophenone + Oxygen <=> 2 2-Hydroxyacetophenone (R05427, EC 1.14.12.12). Catalysed by naphthalene 1,2-dioxygenase ferredoxin component: CWS35_34855.
* Benzoylacetyl-CoA <=> Benzoyl-CoA. Benzoylacetyl-CoA + CoA <=> Benzoyl-CoA + Acetyl-CoA (R05506, EC 2.3.1.16). Catalysed by acetyl-CoA acyltransferase: CWS35_02870, CWS35_03180, CWS35_12620, CWS35_35910, CWS35_38495.
* (S)-1-Phenylethanol <=> Acetophenone. (S)-1-Phenylethanol + Oxygen + NADH + H+ <=> Acetophenone + NAD+ + 2 H2O (R05426, EC 1.14.12.12). Catalysed by naphthalene 1,2-dioxygenase ferredoxin component: CWS35_34855.
* 3-(3-Hydroxyphenyl)propanoic acid <=> 3-(2,3-Dihydroxyphenyl)propanoate. 3-(3-Hydroxyphenyl)propanoic acid + Oxygen + NADH + H+ <=> 3-(2,3-Dihydroxyphenyl)propanoate + H2O + NAD+ (R06786, EC 1.14.13.127). Catalysed by 3-(3-hydroxy-phenyl)propionate hydroxylase: CWS35_07725, CWS35_13745, CWS35_22410.
* Phenylpropanoate <=> cis-3-(Carboxy-ethyl)-3,5-cyclo-hexadiene-1,2-diol. Phenylpropanoate + Oxygen + NADH + H+ <=> cis-3-(Carboxy-ethyl)-3,5-cyclo-hexadiene-1,2-diol + NAD+ (R06782, EC 1.14.12.19). Catalysed by 3-phenylpropionate/trans-cinnamate dioxygenase ferredoxin reductase component: CWS35_17410.
* 4-Chlorophenoxyacetate <=> 4-Chlorophenol. 4-Chlorophenoxyacetate + 2-Oxoglutarate + Oxygen <=> 4-Chlorophenol + Glyoxylate + Succinate + CO2 (R05493, EC 1.14.11.-). Catalysed by 2,4-dichlorophenoxyacetate dioxygenase: CWS35_01865, CWS35_08915, CWS35_36340.
* 4-Chlorophenol <=> 4-Chlorocatechol. 4-Chlorophenol + Oxygen + NADPH + H+ <=> 4-Chlorocatechol + NADP+ + H2O (R05441, EC 1.14.13.20). Catalysed by 2,4-dichlorophenol 6-monooxygenase: CWS35_17625.
* 4-Chlorocatechol <=> 3-Chloro-cis,cis-muconate. 4-Chlorocatechol + Oxygen <=> 3-Chloro-cis,cis-muconate (R04258, EC 1.13.11.1). Catalysed by catechol 1,2-dioxygenase: CWS35_15755, CWS35_28635, CWS35_36390.
* 4-Chlorocatechol <=> 5-Chloro-2-hydroxymuconic semialdehyde. 4-Chlorocatechol + Oxygen <=> 5-Chloro-2-hydroxymuconic semialdehyde (R05406, EC 1.13.11.2). Catalysed by catechol 2,3-dioxygenase: CWS35_09135.
* 1-Carboxybiuret <=> Urea-1,3-dicarboxylate. 1-Carboxybiuret + H2O <=> Urea-1,3-dicarboxylate + Ammonia (R12333, EC 3.5.1.131). Catalysed by 1-carboxybiuret hydrolase: CWS35_10030.
* Urea-1-carboxylate <=> CO2. Urea-1-carboxylate + H2O <=> 2 CO2 + 2 Ammonia (R00005, EC 3.5.1.54). Catalysed by allophanate hydrolase: atzF (CWS35_10045).
* Biuret <=> Urea-1-carboxylate. Biuret + H2O <=> Urea-1-carboxylate + Ammonia (R05563, EC 3.5.1.84). Catalysed by biuret amidohydrolase: CWS35_16620.
* Ferulate <=> Feruloyl-CoA. Ferulate + CoA + ATP <=> Feruloyl-CoA + Products of ATP breakdown (R05744, EC 6.2.1.34). Catalysed by trans-feruloyl-CoA synthase: CWS35_02975, CWS35_03160, CWS35_08840, CWS35_10055.
* N-Cyclohexylformamide <=> Cyclohexyl isocyanide. N-Cyclohexylformamide <=> Cyclohexyl isocyanide + H2O (R05771, EC 4.2.1.103). Catalysed by cyclohexyl-isocyanide hydratase: CWS35_00885, CWS35_16175, CWS35_22960, CWS35_35285.
* (R)-Limonene <=> Limonene-1,2-epoxide. (R)-Limonene + NADH + Oxygen + H+ <=> Limonene-1,2-epoxide + NAD+ + H2O (R06398, EC 1.14.13.107). Catalysed by limonene 1,2-monooxygenase: CWS35_04745.
* 2,5-Dichloro-4-oxohex-2-enedioate <=> 2-Chloro-3-oxoadipate. 2,5-Dichloro-4-oxohex-2-enedioate + 2 NADH + 2 H+ <=> 2-Chloro-3-oxoadipate + Hydrochloric acid + 2 NAD+ (R06848, EC 1.3.1.32). Catalysed by maleylacetate reductase: CWS35_08925, CWS35_35590, CWS35_35895, CWS35_38385.
* 4'-Hydroxyacetophenone <=> 4-Hydroxyphenyl acetate. 4'-Hydroxyacetophenone + NADPH + H+ + Oxygen <=> 4-Hydroxyphenyl acetate + NADP+ + H2O (R06892, EC 1.14.13.84). Catalysed by 4-hydroxyacetophenone monooxygenase: CWS35_32470.
* 1-Methylnaphthalene <=> cis-1,2-Dihydroxy-1,2-dihydro-8-methylnaphthalene. 1-Methylnaphthalene + Oxygen + NADH + H+ <=> cis-1,2-Dihydroxy-1,2-dihydro-8-methylnaphthalene + NAD+ (R06909, EC 1.14.12.12). Catalysed by naphthalene 1,2-dioxygenase ferredoxin component: CWS35_34855.
* 1-Hydroxymethylnaphthalene <=> 1-Naphthaldehyde. 1-Hydroxymethylnaphthalene + NAD+ <=> 1-Naphthaldehyde + NADH + H+ (R06917, EC 1.1.1.1). Catalysed by S-(hydroxymethyl)glutathione dehydrogenase / alcohol dehydrogenase: CWS35_03220, CWS35_16200, CWS35_19250, CWS35_32585; alcohol dehydrogenase, propanol-preferring: CWS35_22285.
* (2-Naphthyl)methanol <=> 2-Naphthaldehyde. (2-Naphthyl)methanol + NAD+ <=> 2-Naphthaldehyde + NADH + H+ (R06927, EC 1.1.1.1). Catalysed by S-(hydroxymethyl)glutathione dehydrogenase / alcohol dehydrogenase: CWS35_03220, CWS35_16200, CWS35_19250, CWS35_32585; alcohol dehydrogenase, propanol-preferring: CWS35_22285.
* (2-Naphthyl)methanol <=> cis-1,2-Dihydroxy-1,2-dihydro-7-hydroxymethylnaphthalene. (2-Naphthyl)methanol + Oxygen + NADH + H+ <=> cis-1,2-Dihydroxy-1,2-dihydro-7-hydroxymethylnaphthalene + NAD+ (R06930, EC 1.14.12.12). Catalysed by naphthalene 1,2-dioxygenase ferredoxin component: CWS35_34855.
* 2-Methylnaphthalene <=> cis-1,2-Dihydroxy-1,2-dihydro-7-methylnaphthalene. 2-Methylnaphthalene + Oxygen + NADH + H+ <=> cis-1,2-Dihydroxy-1,2-dihydro-7-methylnaphthalene + NAD+ (R06937, EC 1.14.12.12). Catalysed by naphthalene 1,2-dioxygenase ferredoxin component: CWS35_34855.
* Phenylacetonitrile <=> 2-Phenylacetamide. Phenylacetonitrile + H2O <=> 2-Phenylacetamide (R07854, EC 4.2.1.84). Catalysed by nitrile hydratase subunit alpha: nthA; nitrile hydratase subunit beta: nthB.
* 2-Phenylacetamide <=> Phenylacetic acid. 2-Phenylacetamide + H2O <=> Phenylacetic acid + Ammonia (R02540, EC 3.5.1.4). Catalysed by amidase: CWS35_03210, CWS35_04245, CWS35_15085, CWS35_15090, CWS35_15605, CWS35_17800, CWS35_19180, amiE, CWS35_24455, CWS35_28825, CWS35_30840, CWS35_34245.
* Phenylacetonitrile <=> Phenylacetic acid. Phenylacetonitrile + 2 H2O <=> Phenylacetic acid + Ammonia (R07855, EC 3.5.5.1). Catalysed by nitrilase: CWS35_21570, CWS35_24250, CWS35_30190.
* alpha-Oxo-benzeneacetic acid <=> Benzaldehyde. alpha-Oxo-benzeneacetic acid <=> Benzaldehyde + CO2 (R01764, EC 4.1.1.7). Catalysed by benzoylformate decarboxylase: CWS35_00705, CWS35_18495, CWS35_35400.
* beta-1,2,3,4,5,6-Hexachlorocyclohexane <=> beta-2,3,4,5,6-Pentachlorocyclohexanol. beta-1,2,3,4,5,6-Hexachlorocyclohexane + H2O <=> beta-2,3,4,5,6-Pentachlorocyclohexanol + Hydrochloric acid (R07669, EC 3.8.1.5). Catalysed by haloalkane dehalogenase: CWS35_28240.
* beta-2,3,4,5,6-Pentachlorocyclohexanol <=> beta-2,3,5,6-Tetrachloro-1,4-cyclohexanediol. beta-2,3,4,5,6-Pentachlorocyclohexanol + H2O <=> beta-2,3,5,6-Tetrachloro-1,4-cyclohexanediol + Hydrochloric acid (R07670, EC 3.8.1.5). Catalysed by haloalkane dehalogenase: CWS35_28240.
* Anthracene <=> Anthracene-cis-1,2-dihydrodiol. Anthracene + Oxygen + NADH + H+ <=> Anthracene-cis-1,2-dihydrodiol + NAD+ (R07704, EC 1.14.12.12). Catalysed by naphthalene 1,2-dioxygenase ferredoxin component: CWS35_34855.
* Nitrobenzene <=> Catechol. Nitrobenzene + Oxygen + NADH + H+ <=> Catechol + Nitrite + NAD+ (R07706, EC 1.14.12.23). Catalysed by naphthalene 1,2-dioxygenase ferredoxin component: CWS35_34855.
* Bromoxynil <=> 3,5-Dibromo-4-hydroxybenzamide. Bromoxynil + H2O <=> 3,5-Dibromo-4-hydroxybenzamide (R07780, EC 4.2.1.84). Catalysed by nitrile hydratase subunit alpha: nthA; nitrile hydratase subunit beta: nthB.
* Thiobenzamide <=> Thiobenzamide S-oxide. Thiobenzamide + Oxygen + NADPH + H+ <=> Thiobenzamide S-oxide + NADP+ + H2O (R07836, EC 1.14.13.-). Catalysed by monooxygenase: CWS35_03825.
* Thiobenzamide S-oxide <=> Thiobenzamide S,S-dioxide. Thiobenzamide S-oxide + NADPH + H+ + Oxygen <=> Thiobenzamide S,S-dioxide + NADP+ + H2O (R07837, EC 1.14.13.-). Catalysed by monooxygenase: CWS35_03825.
* Benzonitrile <=> Benzoate. Benzonitrile + 2 H2O <=> Benzoate + Ammonia (R05591, EC 3.5.5.1). Catalysed by nitrilase: CWS35_21570, CWS35_24250, CWS35_30190.
* Benzonitrile <=> Benzamide. Benzonitrile + H2O <=> Benzamide (R05596, EC 4.2.1.84). Catalysed by nitrile hydratase subunit alpha: nthA; nitrile hydratase subunit beta: nthB.
* Benzamide <=> Benzoate. Benzamide + H2O <=> Benzoate + Ammonia (R05590, EC 3.5.1.4). Catalysed by amidase: CWS35_03210, CWS35_04245, CWS35_15085, CWS35_15090, CWS35_15605, CWS35_17800, CWS35_19180, amiE, CWS35_24455, CWS35_28825, CWS35_30840, CWS35_34245.
* Trinitrotoluene <=> 4-Hydroxylamino-2,6-dinitrotoluene. Trinitrotoluene + 2 NADPH + 2 H+ <=> 4-Hydroxylamino-2,6-dinitrotoluene + 2 NADP+ + H2O (R08014, EC 1.-.-.-). Catalysed by N-ethylmaleimide reductase: CWS35_00725, CWS35_14160.
* Trinitrotoluene <=> 4-Hydroxylamino-2,6-dinitrotoluene. Trinitrotoluene + 2 NADH + 2 H+ <=> 4-Hydroxylamino-2,6-dinitrotoluene + 2 NAD+ + H2O (R08017, EC 1.-.-.-). Catalysed by N-ethylmaleimide reductase: CWS35_00725, CWS35_14160.
* Trinitrotoluene <=> 2-Hydroxylamino-4,6-dinitrotoluene. Trinitrotoluene + 2 NADH + 2 H+ <=> 2-Hydroxylamino-4,6-dinitrotoluene + 2 NAD+ + H2O (R08042, EC 1.-.-.-). Catalysed by N-ethylmaleimide reductase: CWS35_00725, CWS35_14160.
* Links (R)-(+)-Citronellal and Citronellate. (R)-(+)-Citronellal + NAD+ + H2O <=> Citronellate + NADH + H+ (R08087, EC 1.2.1.-). Catalysed by citronellol/citronellal dehydrogenase: CWS35_25000; citronellol/citronellal dehydrogenase: CWS35_06480.
* Citronellyl-CoA <=> Geranoyl-CoA. Citronellyl-CoA + Acceptor <=> Geranoyl-CoA + Reduced acceptor (R08089, EC 1.3.99.-). Catalysed by citronellyl-CoA dehydrogenase: CWS35_08850.
* Links (S)-(-)-Citronellal and Citronellate. (S)-(-)-Citronellal + NAD+ + H2O <=> Citronellate + NADH + H+ (R08096, EC 1.2.1.-). Catalysed by citronellol/citronellal dehydrogenase: CWS35_25000; citronellol/citronellal dehydrogenase: CWS35_06480.
* 2-Fluorobenzoate <=> 2-Fluorocyclohexadiene-cis,cis-1,2-diol-1-carboxylate. 2-Fluorobenzoate + NADH + H+ + Oxygen <=> 2-Fluorocyclohexadiene-cis,cis-1,2-diol-1-carboxylate + NAD+ (R08100, EC 1.14.12.10). Catalysed by benzoate/toluate 1,2-dioxygenase subunit alpha: CWS35_34845; benzoate/toluate 1,2-dioxygenase subunit beta: CWS35_34850.
* 2-Fluorobenzoate <=> 6-Fluorocyclohexadiene-cis,cis-1,2-diol-1-carboxylate. 2-Fluorobenzoate + NADH + H+ + Oxygen <=> 6-Fluorocyclohexadiene-cis,cis-1,2-diol-1-carboxylate + NAD+ (R08101, EC 1.14.12.10). Catalysed by benzoate/toluate 1,2-dioxygenase subunit alpha: CWS35_34845; benzoate/toluate 1,2-dioxygenase subunit beta: CWS35_34850.
* 3-Fluorocatechol <=> 2-Fluoro-cis,cis-muconate. 3-Fluorocatechol + Oxygen <=> 2-Fluoro-cis,cis-muconate (R08114, EC 1.13.11.1). Catalysed by catechol 1,2-dioxygenase: CWS35_15755, CWS35_28635, CWS35_36390.
* 4-Fluorocatechol <=> 3-Fluoro-cis,cis-muconate. 4-Fluorocatechol + Oxygen <=> 3-Fluoro-cis,cis-muconate (R08115, EC 1.13.11.1). Catalysed by catechol 1,2-dioxygenase: CWS35_15755, CWS35_28635, CWS35_36390.
* 3-Fluoro-cis,cis-muconate <=> 4-Fluoromuconolactone (R08116, EC 5.5.1.1). Catalysed by muconate cycloisomerase: CWS35_28640.
* 3-Fluorobenzoate <=> 3-Fluorocyclohexadiene-cis,cis-1,2-diol-1-carboxylate. 3-Fluorobenzoate + NADH + Oxygen + H+ <=> 3-Fluorocyclohexadiene-cis,cis-1,2-diol-1-carboxylate + NAD+ (R08108, EC 1.14.12.10). Catalysed by benzoate/toluate 1,2-dioxygenase subunit alpha: CWS35_34845; benzoate/toluate 1,2-dioxygenase subunit beta: CWS35_34850.
* 3-Fluorobenzoate <=> 5-Fluorocyclohexadiene-cis,cis-1,2-diol-1-carboxylate. 3-Fluorobenzoate + NADH + H+ + Oxygen <=> 5-Fluorocyclohexadiene-cis,cis-1,2-diol-1-carboxylate + NAD+ (R08109, EC 1.14.12.10). Catalysed by benzoate/toluate 1,2-dioxygenase subunit alpha: CWS35_34845; benzoate/toluate 1,2-dioxygenase subunit beta: CWS35_34850.
* 4-Fluorobenzoate <=> 4-Fluorocyclohexadiene-cis,cis-1,2-diol-1-carboxylate. 4-Fluorobenzoate + NADH + H+ + Oxygen <=> 4-Fluorocyclohexadiene-cis,cis-1,2-diol-1-carboxylate + NAD+ (R08110, EC 1.14.12.10). Catalysed by benzoate/toluate 1,2-dioxygenase subunit alpha: CWS35_34845; benzoate/toluate 1,2-dioxygenase subunit beta: CWS35_34850.
* L-Fucose <=> L-Fucono-1,5-lactone. L-Fucose + NAD+ <=> L-Fucono-1,5-lactone + NADH + H+ (R08926, EC 1.1.1.122). Catalysed by D-threo-aldose 1-dehydrogenase: CWS35_13255.
* L-Fucono-1,5-lactone <=> L-Fuconate. L-Fucono-1,5-lactone + H2O <=> L-Fuconate (R10689, EC 3.1.1.120). Catalysed by L-fucono-1,5-lactonase: CWS35_13260.
* 2-Dehydro-3-deoxy-L-fuconate <=> 2,4-Diketo-3-deoxy-L-fuconate. 2-Dehydro-3-deoxy-L-fuconate + NAD+ <=> 2,4-Diketo-3-deoxy-L-fuconate + NADH + H+ (R10690, EC 1.1.1.434). Catalysed by 2-dehydro-3-deoxy-L-fuconate 4-dehydrogenase: CWS35_27945.
* Ethanol <=> Acetaldehyde. Ethanol + 2 Ferricytochrome cL <=> Acetaldehyde + 2 Ferrocytochrome cL + 2 H+ (R09127, EC 1.1.2.7). Catalysed by methanol dehydrogenase (cytochrome c) subunit 1: CWS35_16220; methanol dehydrogenase (cytochrome c) subunit 2: CWS35_16235.
* Tetrachlorocatechol <=> Tetrachloro-cis,cis-muconate. Tetrachlorocatechol + Oxygen <=> Tetrachloro-cis,cis-muconate (R09134, EC 1.13.11.1). Catalysed by catechol 1,2-dioxygenase: CWS35_15755, CWS35_28635, CWS35_36390.
* 2,3,5-Trichloromaleylacetate <=> 2,4-Dichloro-3-oxoadipate. 2,3,5-Trichloromaleylacetate + 2 NADH + 2 H+ <=> 2,4-Dichloro-3-oxoadipate + 2 NAD+ + Hydrochloric acid (R09137, EC 1.3.1.32). Catalysed by maleylacetate reductase: CWS35_08925, CWS35_35590, CWS35_35895, CWS35_38385.
* 2,3,5-Trichloromaleylacetate <=> 2,4-Dichloro-3-oxoadipate. 2,3,5-Trichloromaleylacetate + 2 NADPH + 2 H+ <=> 2,4-Dichloro-3-oxoadipate + 2 NADP+ + Hydrochloric acid (R09138, EC 1.3.1.32). Catalysed by maleylacetate reductase: CWS35_08925, CWS35_35590, CWS35_35895, CWS35_38385.
* Benzo[a]pyrene <=> Benzo[a]pyrene-cis-9,10-dihydrodiol. Benzo[a]pyrene + Oxygen + NADH + H+ <=> Benzo[a]pyrene-cis-9,10-dihydrodiol + NAD+ (R09159, EC 1.14.12.12). Catalysed by naphthalene 1,2-dioxygenase ferredoxin component: CWS35_34855.
* 2-Chloro-5-methylmaleylacetate <=> 5-Methylmaleylacetate. 2-Chloro-5-methylmaleylacetate + NADH + H+ <=> 5-Methylmaleylacetate + NAD+ + Hydrochloric acid (R09223, EC 1.3.1.32). Catalysed by maleylacetate reductase: CWS35_08925, CWS35_35590, CWS35_35895, CWS35_38385.
* 5-Methylmaleylacetate <=> 2-Methyl-3-oxoadipate. 5-Methylmaleylacetate + NADH + H+ <=> 2-Methyl-3-oxoadipate + NAD+ (R09224, EC 1.3.1.32). Catalysed by maleylacetate reductase: CWS35_08925, CWS35_35590, CWS35_35895, CWS35_38385.
* 2,4-Dinitrotoluene <=> 4-Methyl-5-nitrocatechol. 2,4-Dinitrotoluene + NADH + Oxygen + H+ <=> 4-Methyl-5-nitrocatechol + NAD+ + Nitrite (R09233, EC 1.14.12.24). Catalysed by naphthalene 1,2-dioxygenase ferredoxin component: CWS35_34855.
* (S)-Limonene <=> (4S)-Limonene-1,2-epoxide. (S)-Limonene + NADH + H+ + Oxygen <=> (4S)-Limonene-1,2-epoxide + NAD+ + H2O (R09385, EC 1.14.13.107). Catalysed by limonene 1,2-monooxygenase: CWS35_04745.
* (S)-Limonene <=> (4S)-Limonene-1,2-epoxide. (S)-Limonene + NADPH + Oxygen + H+ <=> (4S)-Limonene-1,2-epoxide + NADP+ + H2O (R09389, EC 1.14.13.107). Catalysed by limonene 1,2-monooxygenase: CWS35_04745.
* (R)-Limonene <=> Limonene-1,2-epoxide. (R)-Limonene + NADPH + Oxygen + H+ <=> Limonene-1,2-epoxide + NADP+ + H2O (R09393, EC 1.14.13.107). Catalysed by limonene 1,2-monooxygenase: CWS35_04745.
* (R)-Lactate <=> Methylglyoxal. (R)-Lactate <=> Methylglyoxal + H2O (R09796, EC 4.2.1.130). Catalysed by D-lactate dehydratase / protein deglycase: CWS35_21920.
* Links beta-Citronellol and (R)-(+)-Citronellal. beta-Citronellol + NAD+ <=> (R)-(+)-Citronellal + NADH + H+ (R10125, EC 1.1.1.-). Catalysed by citronellol/citronellal dehydrogenase: CWS35_25000; citronellol/citronellal dehydrogenase: CWS35_06480.
* Links (-)-Citronellol and (S)-(-)-Citronellal. (-)-Citronellol + NAD+ <=> (S)-(-)-Citronellal + NADH + H+ (R10126, EC 1.1.1.-). Catalysed by citronellol/citronellal dehydrogenase: CWS35_25000; citronellol/citronellal dehydrogenase: CWS35_06480.
* Methanesulfonic acid <=> Sulfite. Methanesulfonic acid + Reduced FMN + Oxygen <=> FMN + Sulfite + H2O + Formaldehyde (R10206, EC 1.14.14.34, 1.14.14.5). Catalysed by alkanesulfonate monooxygenase: CWS35_04795, ssuD (CWS35_12895), CWS35_13100, CWS35_16765.
* 2,6-Dihydroxybenzoate <=> Resorcinol. 2,6-Dihydroxybenzoate <=> Resorcinol + CO2 (R11353, EC 4.1.1.103). Catalysed by gamma-resorcylate decarboxylase: CWS35_17235.
* 3,24-Dioxocholest-4-en-26-oyl-CoA <=> 3-Oxochol-4-en-24-oyl-CoA. 3,24-Dioxocholest-4-en-26-oyl-CoA + CoA <=> 3-Oxochol-4-en-24-oyl-CoA + Propanoyl-CoA (R13467, EC 2.3.1.16). Catalysed by acetyl-CoA acyltransferase: CWS35_02870, CWS35_03180, CWS35_12620, CWS35_35910, CWS35_38495.
* 3,22-Dioxochol-4-en-24-oyl-CoA <=> 3-Oxopregnene-20-carboxyl-CoA. 3,22-Dioxochol-4-en-24-oyl-CoA + CoA <=> 3-Oxopregnene-20-carboxyl-CoA + Acetyl-CoA (R13471, EC 2.3.1.16). Catalysed by acetyl-CoA acyltransferase: CWS35_02870, CWS35_03180, CWS35_12620, CWS35_35910, CWS35_38495.
* 3-[(3aS,4S,5R,7aS)-5-Hydroxy-7a-methyl-1-oxooctahydro-1H-inden-4-yl]-3-oxopropanoyl-CoA <=> (3aS,4S,5R,7aS)-5-Hydroxy-7a-methyl-1-oxooctahydro-1H-indene-4-carboxyl-CoA + Acetyl-CoA. 3-[(3aS,4S,5R,7aS)-5-Hydroxy-7a-methyl-1-oxooctahydro-1H-inden-4-yl]-3-oxopropanoyl-CoA + CoA <=> (3aS,4S,5R,7aS)-5-Hydroxy-7a-methyl-1-oxooctahydro-1H-indene-4-carboxyl-CoA + Acetyl-CoA (R13479, EC 2.3.1.16). Catalysed by acetyl-CoA acyltransferase: CWS35_02870, CWS35_03180, CWS35_12620, CWS35_35910, CWS35_38495.
* 9-Carboxy-6-methyl-3,7-dioxononanoyl-CoA <=> 7-Carboxy-4-methyl-5-oxoheptanoyl-CoA. 9-Carboxy-6-methyl-3,7-dioxononanoyl-CoA + CoA <=> 7-Carboxy-4-methyl-5-oxoheptanoyl-CoA + Acetyl-CoA (R13483, EC 2.3.1.16). Catalysed by acetyl-CoA acyltransferase: CWS35_02870, CWS35_03180, CWS35_12620, CWS35_35910, CWS35_38495.
* Guanidine <=> Carboxyguanidine. ATP + Guanidine + HCO3- <=> ADP + Orthophosphate + Carboxyguanidine (R13626, EC 6.3.4.26). Catalysed by urea/guanidine carboxylase: uca (CWS35_00975).
* Carboxyguanidine <=> Urea-1-carboxylate. Carboxyguanidine + H2O <=> Urea-1-carboxylate + Ammonia (R13628, EC 3.5.1.140). Catalysed by carboxyguanidine deiminase: CWS35_00985; carboxyguanidine deiminase: CWS35_00980.
* Triuret <=> 1-Carboxybiuret. Triuret + H2O <=> 1-Carboxybiuret + Ammonia (R13636, EC 3.5.2.-). Catalysed by triuret hydrolase: CWS35_16665.

Other genes on the map:
* CWS35_07765: CoA transferase [K01796; EC 5.1.99.4]
* CWS35_24840: carnitine dehydratase [K01796; EC 5.1.99.4]
* CWS35_29165: ribose ABC transporter [K02431; EC 5.1.3.29]
* CWS35_31395: 2Fe-2S ferredoxin [K04755]
* moxJ (CWS35_16225): methanol oxidation system protein MoxJ [K16254]
* moxG (CWS35_16230): cytochrome c(L), periplasmic [K16255]
* CWS35_16250: nonribosomal peptide synthetase MxaA [K16256]
* CWS35_16255: VWA domain-containing protein [K16257]
* CWS35_16260: MxaK protein [K16258]
* CWS35_16265: VWA domain-containing protein [K16259]
* CWS35_16270: MxaD protein [K16260]
* sfnG (CWS35_10545): dimethyl sulfone monooxygenase SfnG [K17228; EC 1.14.14.35]
* CWS35_25030: short-chain dehydrogenase [K28225; EC 1.1.-.-]
* CWS35_35540: enoyl-CoA hydratase [K28232; EC 4.2.1.-]

Name of this pathway: Microbial metabolism in diverse environments - Bradyrhizobium sp. SK17
KEGG pathway brk01120

Modules complete in this genome:
* Pentose phosphate pathway (Pentose phosphate cycle) (M00004)
* Pentose phosphate pathway, oxidative phase, glucose-6P => ribulose-5P (M00006)
* Pentose phosphate pathway, non-oxidative phase, fructose-6P => ribose-5P (M00007)
* Assimilatory nitrate reduction, nitrate => ammonia (M00531)
* Sulfur oxidation, SOX system, thiosulfate => sulfate (M00595)
* Catechol ortho-cleavage, catechol => 3-oxoadipate (M00568)
* CAM (Crassulacean acid metabolism), dark (M00168)
* Reductive pentose phosphate cycle (Calvin cycle) (M00165)
* CAM (Crassulacean acid metabolism), light (M00169)
